Transport, Outer Membrane Porin in an organism or community that the file does not name
Subsystem of JX_bin_36_pep (JianfengLiu1/Biohydrogen_GEMs_iMeta), a genome-scale metabolic model of an organism or community that the file does not name. It holds 20 reactions.
The model file names no subsystems; reactions are grouped by the subsystem or pathway that their identifiers have in BiGG, VMH, KEGG or MetaCyc, so a group may be only a fragment of its pathway.

1. LalaDgluMdap (tripeptide) transport via diffusion (extracellular to periplasm) (3PEPTtex)
   L-alanine-D-glutamate-meso-2,6-diaminoheptanedioate [extracellular space] <-> L-alanine-D-glutamate-meso-2,6-diaminoheptanedioate [periplasm]
   MetaNetX MNXR94971

2. LalaDgluMdapDala (pentapeptide) transport via diffusion (extracellular to periplasm) (4PEPTtex)
   L-alanine-D-glutamate-meso-2,6-diaminoheptanedioate-D-alanine [extracellular space] <-> L-alanine-D-glutamate-meso-2,6-diaminoheptanedioate-D-alanine [periplasm]
   MetaNetX MNXR95051

3. Acetaldehyde transport via diffusion (extracellular to periplasm) (ACALDtex)
   Acetaldehyde [extracellular space] <-> Acetaldehyde [periplasm]
   MetaNetX MNXR95212

4. GlcNAc-anhMurNAc transport via diffusion (extracellular to periplasm) (ANHGMtex)
   N-Acetyl-D-glucosamine(anhydrous)N-Acetylmuramic acid [extracellular space] <-> N-Acetyl-D-glucosamine(anhydrous)N-Acetylmuramic acid [periplasm]
   MetaNetX MNXR95839

5. Calcium (Ca+2) transport via diffusion (extracellular to periplasm) (CA2tex), EC 3.6.3.8
   Calcium [extracellular space] <-> Calcium [periplasm]
   Rhea 29671, 29672; MetaNetX MNXR96436

6. Cadmium (Cd+2) transport via diffusion (extracellular to periplasm) (CD2tex)
   Cadmium [extracellular space] <-> Cadmium [periplasm]
   Rhea 28707, 28708; MetaNetX MNXR96499

7. CO2 transport via diffusion (extracellular to periplasm) (CO2tex)
   CO2 [extracellular space] <-> CO2 [periplasm]
   Genes: none (spontaneous)
   MetaNetX MNXR96810

8. Cobalt (Co+2) transport via diffusion (extracellular to periplasm) (COBALT2tex)
   Co2+ [extracellular space] <-> Co2+ [periplasm]
   Rhea 28578, 28579; MetaNetX MNXR96821

9. D-galactose transport via diffusion (extracellular to periplasm) (GALtex)
   D-Galactose [extracellular space] <-> D-Galactose [periplasm]
   Rhea 34915, 34916; MetaNetX MNXR100025

10. Glutathione transport via diffusion (extracellular to periplasm) (GTHRDtex)
   Reduced glutathione [extracellular space] <-> Reduced glutathione [periplasm]
   MetaNetX MNXR100449

11. Hydrogen peroxide transport via diffusion (external) (H2O2tex)
   Hydrogen peroxide [extracellular space] <-> Hydrogen peroxide [periplasm]
   Genes: none (spontaneous)
   MetaNetX MNXR98640

12. H2O transport via diffusion (extracellular to periplasm) (H2Otex)
   H2O [extracellular space] <-> H2O [periplasm]
   Genes: none (spontaneous)
   Rhea 29667, 29668; MetaNetX MNXR98641

13. L-leucine transport via diffusion (extracellular to periplasm) (LEUtex)
   L-Leucine [extracellular space] <-> L-Leucine [periplasm]
   MetaNetX MNXR101057

14. Methanol transport via diffusion (extracellular to periplasm) (MEOHtex)
   Methanol [extracellular space] <-> Methanol [periplasm]
   Genes: none (spontaneous)
   Rhea 34871, 34872; MetaNetX MNXR101464

15. Ammonia transport via diffusion (extracellular to periplasm) (NH4tex)
   Ammonium [extracellular space] <-> Ammonium [periplasm]
   Genes: none (spontaneous)
   Rhea 28747, 28748; MetaNetX MNXR101950

16. Nitrite transport via diffusion (extracellular to periplasm) (NO2tex)
   Nitrite [extracellular space] <-> Nitrite [periplasm]
   Rhea 28983, 28984; MetaNetX MNXR101912

17. Oxygen transport via diffusion (extracellular to periplasm) (O2tex)
   O2 [extracellular space] <-> O2 [periplasm]
   Genes: none (spontaneous)
   MetaNetX MNXR102090

18. Propionate transport via diffusion (PPAtex)
   Propionate (n-C3:0) [extracellular space] <-> Propionate (n-C3:0) [periplasm]
   MetaNetX MNXR103094

19. L-proline transport via diffusion (extracellular to periplasm) (PROtex)
   L-Proline [extracellular space] <-> L-Proline [periplasm]
   MetaNetX MNXR103213

20. L-threonine transport via diffusion (extracellular to periplasm) (THRtex)
   L-Threonine [extracellular space] <-> L-Threonine [periplasm]
   Rhea 35019, 35020; MetaNetX MNXR104852